One subsystem of Bacteroides_fragilis (ChildrenGutMicrobialGEMs), a genome-scale metabolic model of Bacteroides fragilis: 5 reactions.

1. L-Leucine:2-oxoglutarate aminotransferase, EC 2.6.1.42
   2-Oxoglutarate + L-Leucine ⇌ L-Glutamate + 4MOP  (cyrosol)

2. L-Isoleucine:2-oxoglutarate aminotransferase, EC 2.6.1.42
   2-Oxoglutarate + L-Isoleucine ⇌ L-Glutamate + 3MOP  (cyrosol)

3. L-Valine:2-oxoglutarate aminotransferase, EC 2.6.1.42
   2-Oxoglutarate + L-Valine ⇌ 3-Methyl-2-oxobutanoate + L-Glutamate  (cyrosol)

4. 2 Methyl 3 oxopropanoyl CoA CoA carbonylmutase, EC 5.4.99.2
   L-methylmalonyl-CoA ⇌ Succinyl-CoA  (cyrosol)

5. 2 Methyl 3 oxopropanoyl CoA 2 epimerase, EC 5.1.99.1
   L-methylmalonyl-CoA ⇌ D-methylmalonyl-CoA  (cyrosol)

Subsystem: Valine, leucine and isoleucine degradation